AGORA2 Lactobacillus iners 7 1 47FAA, a genome-scale metabolic model of Lactobacillus iners 7 1 47FAA: subsystems with one or two reactions
Reactions are grouped by the subsystem they have in other AGORA2 strains.

Tryptophan metabolism
- 2 Acetyl-CoA <=> Acetoacetyl-CoA + CoA in the cytoplasm. Acetyl Coenzyme A C-Acetyltransferase (EC 2.3.1.9), encoded by HMPREF1027_RS02085 or HMPREF1027_RS02085.

Urea cycle
- N(2)-acetyl-L-ornithine + H2O <=> Acetate + Ornithine in the cytoplasm. Acetylornithine deacetylase, reversible (EC 3.5.1.14, 3.5.1.16), encoded by HMPREF1027_RS03820.
- L-Glutamate 5-semialdehyde => 1-Pyrroline-5-carboxylate + H2O + H+ in the cytoplasm. L-Glutamate 5-Semialdehyde Dehydratase (Spontaneous), no gene assigned.

Glutathione metabolism
- L-cysteinylglycine + H2O => L-cysteine + Glycine in the cytoplasm. Alanyl Aminopeptidase (Cys-Gly) (EC 3.4.11.1, 3.4.11.2, 3.4.11.23, 3.4.13.-, 3.4.13.18), encoded by HMPREF1027_RS01125 or HMPREF1027_RS04880.
- L-cysteinylglycine + L-glutamate => Reduced glutathione + H2O in the cytoplasm. Gamma-glutamyltransferase (EC 2.3.2.2), no gene assigned.

Respiration
- ADP [cytoplasm] + 4 H+ [extracellular] + phosphate [cytoplasm] <=> ATP [cytoplasm] + H2O [cytoplasm] + 3 H+ [cytoplasm]. ATP synthase (four protons for one ATP) (EC 3.6.3.14), encoded by (HMPREF1027_RS01510 and HMPREF1027_RS01520 and HMPREF1027_RS01515 and HMPREF1027_RS01505 and HMPREF1027_RS01525) or HMPREF1027_RS01530 or HMPREF1027_RS01540 or HMPREF1027_RS01535.
- 2 Fe2+ + H+ + NAD+ <=> 2 Fe3+ + NADH in the cytoplasm. Fe2 NAD oxidoreductase, no gene assigned.

Glycine, serine, alanine, and threonine metabolism
- Choline + NAD+ => betaine aldehyde + H+ + NADH in the cytoplasm. choline dehydrogenase (EC 1.1.1.-, 1.1.1.1), encoded by HMPREF1027_RS05385.
- L-serine + 5,6,7,8-Tetrahydrofolate <=> Glycine + H2O + 5,10-Methylenetetrahydrofolate in the cytoplasm. Glycine Hydroxymethyltransferase, Reversible (EC 2.1.2.1), no gene assigned.

Arginine and proline metabolism
- creatinine + H2O + H+ <=> N-Methylhydantoin + Ammonium in the cytoplasm. Creatinine iminohydrolase, encoded by HMPREF1027_RS05240.
- 5-Methylthioadenosine + H2O => 5-Methylthio-D-ribose + Adenine in the cytoplasm. methylthioadenosine nucleosidase (EC 3.2.2.16), encoded by HMPREF1027_RS04960 and HMPREF1027_RS04960.

Phenylalanine metabolism
- 3-Dehydroquinate => 3-Dehydroshikimate + H2O in the cytoplasm. 3-dehydroquinate dehydratase, irreversible (EC 4.2.1.10), encoded by HMPREF1027_RS02395.
- 2-Oxoglutarate + L-phenylalanine <=> L-glutamate + keto-phenylpyruvate in the cytoplasm. Phenylalanine Transaminase (EC 2.6.1.1, 2.6.1.42, 2.6.1.5, 2.6.1.57, 2.6.1.58, 2.6.1.9), encoded by HMPREF1027_RS02490.

Heme synthesis
- Fe2+ + Protoporphyrin => 2 H+ + Protoheme in the cytoplasm. Ferrochelatase, Cytosol, encoded by HMPREF1027_RS03650.

Citric acid cycle
- 2-Demethylmenaquinol 8 + Fumarate => 2-Demethylmenaquinone 8 + Succinate in the cytoplasm. fumarate reductase (EC 1.3.99.1), no gene assigned.
- Fumarate + Ubiquinol-8 => Ubiquinone-8 + Succinate in the cytoplasm. fumarate reductase (EC 1.3.99.1), no gene assigned.

tRNA Charging
- ATP + L-glutamate + tRNA (Glu) => AMP + L-Glutamyl-tRNA(Glu) + Diphosphate in the cytoplasm. Glutamyl-tRNA synthetase (EC 6.1.1.17), encoded by HMPREF1027_RS02745 or HMPREF1027_RS02745.
- ATP + L-proline + tRNA(Pro) => AMP + Diphosphate + L-Prolyl-tRNA(Pro) in the cytoplasm. Prolyl-tRNA synthetase (EC 6.1.1.15), encoded by HMPREF1027_RS04720.

Tetrahydrobiopterin metabolism
- GTP + H2O => 7,8-dihydroneopterin 3-triphosphate(4-) + Formate + H+ in the cytoplasm. GTP Cyclohydrolase I (EC 3.5.4.16), encoded by HMPREF1027_RS04940.

Lysine metabolism
- L-2-Amino-6-oxopimelate => H2O + H+ + 2,3,4,5-Tetrahydrodipicolinate in the cytoplasm. L-2-Amino-6-oxopimelate conversion to 2,3,4,5-Tetrahydrodipicolinate (spontaneous), no gene assigned.
- H2O + N-Succinyl-LL-2,6-diaminoheptanedioate => LL-2,6-Diaminoheptanedioate + Succinate in the cytoplasm. succinyl-diaminopimelate desuccinylase (EC 3.5.1.18), encoded by HMPREF1027_RS03820.

Valine, leucine, and isoleucine metabolism
- 2-methylacetoacetyl-CoA(4-) + CoA => Acetyl-CoA + Propanoyl-CoA in the cytoplasm. 2-Methylacetyl-CoA thiolase (EC 2.3.1.16), encoded by HMPREF1027_RS02085.

Histone phosphorylation
- H+ + Protein N-pros-phosphohistidine + L-Sorbose <=> Protein histidine + L-Sorbose 1-phosphate in the cytoplasm. Protein-N(pai)-phosphohistidine:sugar N(pai)-phosphotransferase, encoded by HMPREF1027_RS05875.
- galactitol + Protein N-pros-phosphohistidine => Galactitol 1-phosphate + Protein histidine in the cytoplasm. Protein-N(pai)-phosphohistidine:sugar N(pai)-phosphotransferase, encoded by HMPREF1027_RS03055 or HMPREF1027_RS04610 or HMPREF1027_RS02335 or HMPREF1027_RS04615.

Oxidative phosphorylation
- H2O + Diphosphate => H+ + 2 phosphate in the cytoplasm. Inorganic Diphosphatase (EC 3.6.1.1), encoded by HMPREF1027_RS00460.

Propanoate metabolism
- phosphate + Propanoyl-CoA => CoA + Propanoyl phosphate in the cytoplasm. Phosphate acetyltransferase (EC 2.3.1.8), encoded by HMPREF1027_RS05325.

Thiamine metabolism
- ATP + Thiamin => AMP + H+ + Thiamine diphosphate in the cytoplasm. Thiamin Pyrophosphokinase (Ec 2.7.6.2), encoded by HMPREF1027_RS01295.

Sulfur metabolism
- H+ + NADPH + Oxidized thioredoxin <=> NADP+ + Reduced thioredoxin in the cytoplasm. Thioredoxin reductase (EC 1.8.1.9), encoded by HMPREF1027_RS03745 or HMPREF1027_RS02225.

Unassigned
- ATP + D-glycerate => 3-Phospho-D-glycerate + ADP + H+ in the cytoplasm. ATP:(R)-Glycerate 3-Phosphotransferase Ec:2.7.1.31, encoded by HMPREF1027_RS01845.